Nitrogen metabolism in Acinetobacter junii SH205
Subsystem of panAcinetobacter_junii (opencobra/cobratoolbox), a genome-scale metabolic model of Acinetobacter junii SH205. It holds 6 reactions and 4 genes.

1. carbamate hydro-lyase (CBMTHL2)
   Carbamate + 2 proton <-> Carbon dioxide + Ammonium  (cytosol)

2. nitric oxide dioxygenase (NODOx), EC 1.14.12.17
   Nicotinamide adenine dinucleotide - reduced + 2 Nitric oxide + 2 O2 -> proton + Nicotinamide adenine dinucleotide + 2 Nitrate  (cytosol)
   Genes: 575587.3.peg.2056

3. nitrate reductase NADH (NTRARx)
   proton + Nicotinamide adenine dinucleotide - reduced + Nitrate -> Water + Nicotinamide adenine dinucleotide + Nitrite  (cytosol)
   Genes: HMPREF0026_01080

4. nitrate reductase NADPH (NTRARy)
   proton + Nicotinamide adenine dinucleotide phosphate - reduced + Nitrate -> Water + Nicotinamide adenine dinucleotide phosphate + Nitrite  (cytosol)
   Genes: HMPREF0026_01080

5. nitric oxide dioxygenase (NODOy), EC 1.14.12.17
   Nicotinamide adenine dinucleotide phosphate - reduced + 2 Nitric oxide + 2 O2 -> proton + Nicotinamide adenine dinucleotide phosphate + 2 Nitrate  (cytosol)
   Genes: 575587.3.peg.2056

6. Ureidoglycolate hydrolase (UGLYCH), EC 3.5.1.116, 3.5.3.19
   Water + 2 proton + (-)-Ureidoglycolate -> Carbon dioxide + glyoxylate + 2 Ammonium  (cytosol)
   Genes: 575587.3.peg.1127 or 575587.3.peg.2755

Genes: 575587.3.peg.2056, HMPREF0026_01080, 575587.3.peg.1127, 575587.3.peg.2755